One subsystem of AGORA2 Escherichia coli B088, a genome-scale metabolic model of Escherichia coli B088, version 2.01: 22 reactions and 38 genes.

- ammonioacetone + H2O + O2 → Hydrogen peroxide + methylglyoxal + Ammonium in the cytosol. Aminoacetone:Oxygen Oxidoreductase (Deaminating) (Flavin-Containing) (EC 1.4.3.21, 1.4.3.4, 1.4.3.6), encoded by ECCG_RS15220.
- L-aspartate + ATP → 4-Phospho-L-aspartate + ADP in the cytosol. aspartate kinase, irreversible, encoded by 550672.3.4023.peg or 550672.3.4101.peg or 550672.3.4273.peg.
- L-Aspartate 4-semialdehyde + NADP+ + phosphate ⇌ 4-Phospho-L-aspartate + H+ + NADPH in the cytosol. aspartate-semialdehyde dehydrogenase (EC 1.2.1.11), encoded by 550672.3.2034_2.peg or 550672.3.3479_2.peg.
- Choline + NAD+ → betaine aldehyde + H+ + NADH in the cytosol. choline dehydrogenase (EC 1.1.1.-, 1.1.1.1), encoded by ECCG_RS21940 or (ECCG_RS04750 or ECCG_RS14770 or ECCG_RS21845 or WP_000737339.1 or WP_000855625.1 or ECCG_RS03340 or ECCG_RS01510 or ECCG_RS16285).
- betaine aldehyde + H2O + NAD+ → glycine betaine + 2 H+ + NADH in the cytosol. betaine-aldehyde dehydrogenase (EC 1.2.1.8), encoded by ECCG_RS21935.
- betaine aldehyde + H2O + NADP+ → glycine betaine + 2 H+ + NADPH in the cytosol. betaine-aldehyde dehydrogenase (EC 1.2.1.8), encoded by ECCG_RS21935.
- L-homoserine + NAD+ ⇌ L-Aspartate 4-semialdehyde + H+ + NADH in the cytosol. homoserine dehydrogenase (NADH) (EC 1.1.1.3), encoded by 550672.3.4023_1.peg or 550672.3.4273_1.peg.
- L-homoserine + NADP+ ⇌ L-Aspartate 4-semialdehyde + H+ + NADPH in the cytosol. homoserine dehydrogenase (NADPH) (EC 1.1.1.3), encoded by 550672.3.4023.peg or 550672.3.4273.peg.
- ATP + L-homoserine → ADP + H+ + O-phosphonato-L-homoserine(2-) in the cytosol. homoserine kinase (EC 2.7.1.39), encoded by 550672.3.4274_6.peg.
- H2O + O-phosphonato-L-homoserine(2-) → phosphate + L-threonine in the cytosol. Threonine Synthase (EC 4.2.3.1), encoded by 550672.3.4275.peg.
- L-threonine → Acetaldehyde + Glycine in the cytosol. Threonine aldolase, encoded by 550672.3.1145.peg.
- Glycine + H+ + Lipoylprotein → S-Aminomethyldihydrolipoylprotein + CO2 in the cytosol. glycine-cleavage complex (EC 1.4.4.2), encoded by ECCG_RS08110.
- S-Aminomethyldihydrolipoylprotein + 5,6,7,8-Tetrahydrofolate → Dihydrolipolprotein + 5,10-Methylenetetrahydrofolate + Ammonium in the cytosol. glycine cleavage complex (EC 2.1.2.10), encoded by (ECCG_RS08100 and ECCG_RS08105) or (ECCG_RS09955 or WP_001028614.1).
- Dihydrolipolprotein + NAD+ → H+ + Lipoylprotein + NADH in the cytosol. glycine-cleavage complex (EC 1.8.1.4), encoded by ECCG_RS00460 or (ECCG_RS08110 and ECCG_RS08105) or unknown genes and ECCG_RS08105).
- L-serine + 5,6,7,8-Tetrahydrofolate ⇌ Glycine + H2O + 5,10-Methylenetetrahydrofolate in the cytosol. Glycine Hydroxymethyltransferase, Reversible (EC 2.1.2.1), encoded by 550672.3.2284.peg.
- Acetyl-CoA + Glycine ⇌ L-2-amino-3-oxobutanoic acid + CoA in the cytosol. glycine C-acetyltransferase (EC 2.3.1.29), encoded by 550672.3.3226_5.peg or 550672.3.3688_4.peg.
- NAD+ + L-threonine → L-2-amino-3-oxobutanoic acid + H+ + NADH in the cytosol. L-threonine dehydrogenase (EC 1.1.1.103), encoded by 550672.3.3687.peg.
- L-threonine → 2-Oxobutanoate + Ammonium in the cytosol. L-Threonine Deaminase (EC 4.3.1.19), encoded by 550672.3.2710_2.peg or 550672.3.3845_3.peg.
- H2O + H+ + O-Carbamoyl-L-serine ⇌ CO2 + 2 Ammonium + Pyruvate in the cytosol. O-carbamoyl-L-serine ammonia-lyase (decarboxylating; pyruvate-forming), encoded by WP_000626410.1.
- 3-phosphonatooxypyruvate(3-) + L-glutamate → 2-Oxoglutarate + O-Phospho-L-serine in the cytosol. Phosphoserine Transaminase (EC 2.6.1.52), encoded by 550672.3.1184_2.peg.
- H2O + O-Phospho-L-serine → phosphate + L-serine in the cytosol. Phosphoserine Phosphatase (L-Serine) (EC 3.1.3.3), encoded by 550672.3.4257_4.peg.
- D-serine → Ammonium + Pyruvate in the cytosol. d_Serine deaminase (EC 4.3.1.18), encoded by WP_000426427.1 or ECCG_RS10550.

Genes: ECCG_RS15220, 550672.3.2034_2.peg, 550672.3.3479_2.peg, 550672.3.4023.peg, 550672.3.4101.peg, 550672.3.4273.peg, ECCG_RS21935, ECCG_RS21940, ECCG_RS04750, ECCG_RS14770, ECCG_RS21845, WP_000737339.1, WP_000855625.1, ECCG_RS03340, ECCG_RS01510, ECCG_RS16285, ECCG_RS08110, ECCG_RS08100, ECCG_RS08105, ECCG_RS09955, WP_001028614.1, ECCG_RS00460, 550672.3.2284.peg, 550672.3.3226_5.peg, 550672.3.3688_4.peg, 550672.3.4023_1.peg, 550672.3.4273_1.peg, 550672.3.4274_6.peg, WP_000626410.1, 550672.3.1184_2.peg, 550672.3.4257_4.peg, WP_000426427.1, ECCG_RS10550, 550672.3.1145.peg, 550672.3.3687.peg, 550672.3.2710_2.peg, 550672.3.3845_3.peg, 550672.3.4275.peg

Subsystem: Glycine, serine, alanine, and threonine metabolism